Fructose and mannose metabolism in Lactobacillus crispatus ST1
Subsystem of Lactobacillus crispatus ST1 (Tjmoutinho/Lactobacillus), a genome-scale metabolic model of Lactobacillus crispatus ST1. It holds 6 reactions and 6 genes.
The model file names no subsystems; reactions are grouped by the subsystem or pathway that their identifiers have in BiGG, VMH, KEGG or MetaCyc, so a group may be only a fragment of its pathway.

1. ATP:6-deoxy-L-galactose 1-phosphotransferase, EC 2.7.1.52
   ATP + L-Fucose <-> ADP + H+ + L-Fucose 1-phosphate  (cytosol)
   Genes: 748671_._3_._peg_._1778

2. ATP:D-fructose 1-phosphotransferase, EC 2.7.1.3
   ATP + D-Fructose <-> ADP + H+ + D-fructose-1-phosphate  (cytosol)
   Genes: 748671_._3_._peg_._1669

3. ATP:D-fructose-1-phosphate 6-phosphotransferase, EC 2.7.1.56
   ATP + D-fructose-1-phosphate <-> ADP + H+ + D-fructose-1,6-bisphosphate  (cytosol)
   Genes: 748671_._3_._peg_._1778 or 748671_._3_._peg_._1386

4. D-Fructose 1-phosphate D-glyceraldehyde-3-phosphate-lyase, EC 4.1.2.13
   D-fructose-1-phosphate <-> Glycerone-phosphate + D-Glyceraldehyde  (cytosol)
   Genes: 748671_._3_._peg_._1598

5. L-Rhamnulose-1-phosphate lactaldehyde-lyase, EC 4.1.2.19
   L-Rhamnulose 1-phosphate <-> Glycerone-phosphate + L-Lactaldehyde  (cytosol)
   Genes: 748671_._3_._peg_._583

6. ATP:D-glyceraldehyde 3-phosphotransferase, EC 2.7.1.28
   ATP + D-Glyceraldehyde <-> ADP + H+ + Glyceraldehyde3-phosphate  (cytosol)
   Genes: 748671_._3_._peg_._705

Genes: 748671_._3_._peg_._705, 748671_._3_._peg_._1778, 748671_._3_._peg_._1386, 748671_._3_._peg_._1669, 748671_._3_._peg_._1598, 748671_._3_._peg_._583